protein (wtscott31/megasphaera-mjr8396c-gem): (R)-cysteate degradation
Organism: an organism or community that the file does not name
7 reactions and 2 genes.

- 2-Oxoglutarate + L-Aspartate <=> L-Glutamate + Oxaloacetate in the cytosol. L-Aspartate:2-oxoglutarate aminotransferase (EC 2.6.1.1, 2.6.1.57, 2.6.1.27), encoded by WP_038443973.1 or WP_173401851.1. KEGG R00355; MetaNetX MNXR96079.
- 2-Oxoglutarate + L-Phenylalanine <=> L-Glutamate + Phenylpyruvate in the cytosol. L-Phenylalanine:2-oxoglutarate aminotransferase (EC 2.6.1.1, 2.6.1.57, 2.6.1.27), encoded by WP_038443973.1 or WP_173401851.1. MetaNetX MNXR102631.
- 2-Oxoglutarate + L-Tyrosine <=> L-Glutamate + p-hydroxyphenylpyruvate in the cytosol. L-Tyrosine:2-oxoglutarate aminotransferase (EC 2.6.1.1, 2.6.1.57, 2.6.1.27), encoded by WP_038443973.1 or WP_173401851.1. KEGG R00734; MetaNetX MNXR105000.
- 2-Oxoglutarate + L-Cysteine <=> L-Glutamate + Mercaptopyruvate in the cytosol. L-Cysteine:2-oxoglutarate aminotransferase (EC 2.6.1.1, 2.6.1.57, 2.6.1.27), encoded by WP_038443973.1 or WP_173401851.1. KEGG R00895, R00896; MetaNetX MNXR96990.
- 2-Oxoglutarate + L-Cysteate <=> L-Glutamate + 3-Sulfopyruvate in the cytosol. L-Cysteate:2-oxoglutarate aminotransferase (EC 2.6.1.1, 2.6.1.57, 2.6.1.27), encoded by WP_038443973.1 or WP_173401851.1. KEGG R02433; MetaNetX MNXR95161.
- 2-Oxoglutarate + 3-Sulfinoalanine <=> L-Glutamate + 3-Sulfinopyruvate in the cytosol. 3-Sulfino-L-alanine:2-oxoglutarate aminotransferase (EC 2.6.1.1, 2.6.1.57, 2.6.1.27), encoded by WP_038443973.1 or WP_173401851.1. KEGG R02619; MetaNetX MNXR107620.
- 2-Oxoglutarate + (2S,4R)-2-amino-4-hydroxypentanedioate <=> L-Glutamate + (2R)-2-hydroxy-4-oxopentanedioate in the cytosol. L-erythro-4-Hydroxyglutamate:2-oxoglutarate aminotransferase (EC 2.6.1.1, 2.6.1.57, 2.6.1.27), encoded by WP_038443973.1 or WP_173401851.1.

Genes: WP_038443973.1, WP_173401851.1